One subsystem of 210.8698 (emmamglass/PATHGENN), a genome-scale metabolic model of Helicobacter pylori: 16 reactions and 16 genes.
The model file names no subsystems; reactions are grouped by the subsystem or pathway that their identifiers have in BiGG, VMH, KEGG or MetaCyc, so a group may be only a fragment of its pathway.
Gene identifiers with a prefix, such as hen:HPSNT_04815, appear to be sequence matches in KEGG and can belong to other species.

- GTP + H2O => Formamidopyrimidine nucleoside triphosphate + H+ in the cytosol. Gtp 8,9-Hydrolase (EC 3.5.4.16), encoded by hen:HPSNT_04815 or hpyl:HPOK310_0909 or wsu:WS2117.
- H2O + Formamidopyrimidine nucleoside triphosphate <=> Formate + 2,5-Diaminopyrimidine nucleoside triphosphate + H+ in the cytosol. Formamidopyrimidine Nucleoside Triphosphate Amidohydrolase (EC 3.5.4.16), encoded by hen:HPSNT_04815 or hpyl:HPOK310_0909 or wsu:WS2117.
- 2,5-Diaminopyrimidine nucleoside triphosphate <=> 2,5-Diamino-6-(5'-triphosphoryl-3',4'-trihydroxy-2'-oxopentyl)- amino-4-oxopyrimidine in the cytosol. 2,5-Diaminopyrimidine Nucleoside Triphosphate Mutase (EC 3.5.4.16), encoded by hen:HPSNT_04815 or hpyl:HPOK310_0909 or wsu:WS2117.
- 2,5-Diamino-6-(5'-triphosphoryl-3',4'-trihydroxy-2'-oxopentyl)- amino-4-oxopyrimidine => H2O + 7,8-Dihydroneopterin 3'-triphosphate in the cytosol. 2-Amino-4-Hydroxy-6-(Erythro-1,2,3-Trihydroxypropyl) Dihydropteridine Triphosphate Hydrolase (EC 3.5.4.16), encoded by hen:HPSNT_04815 or hpyl:HPOK310_0909 or wsu:WS2117.
- 7,8-Dihydroneopterin 3'-triphosphate <=> Triphosphate + 6-Pyruvoyltetrahydropterin in the cytosol. 2-Amino-4-Hydroxy-6-(Erythro-1,2,3-Trihydroxypropyl) Dihydropteridine Triphosphate Lyase (EC 4.2.3.12), encoded by hen:HPSNT_04835 or hpye:HPOKI154_00385.
- H2O + 7,8-Dihydroneopterin 3'-triphosphate <=> 2-amino-4-oxo-3,4,5,6,7,8-hexahydropteridine-6-carboxylate + Acetaldehyde + H+ + Triphosphate in the cytosol. 7,8-Dihydroneopterin 3'-Triphosphate Acetaldehyde-Lyase (6-Carboxy-5,6,7,8-Tetrahydropterin And Triphosphate-Forming) (EC 4.1.2.50), encoded by hen:HPSNT_04835 or hpye:HPOKI154_00385.
- H2O + 7,8-Dihydroneopterin 3'-triphosphate => Dihydroneopterin phosphate + PPi + H+ in the cytosol. Dihydroneopterin triphosphate pyrophosphatase (EC 3.6.1.-, 3.6.1.67), encoded by rev:HUE57_15185.
- 2-amino-4-oxo-4,7-dihydro-3H-pyrrolo[2,3-d]pyrimidine-5-carboxylate + ATP + NH3 => 7-Cyano-7-deazaguanine + H2O + ADP + Phosphate + H+ in the cytosol. 7-carboxy-7-carbaguanine:ammonia ligase (ADP-forming) (EC 6.3.4.20), encoded by heq:HPF32_0679.
- H2O + GTP => 8-amino-2,12,12-trihydroxy-4,4a,5a,6,9,10,11,11a,12,12a-decahydro-[1,3,2]dioxaphosphinino[4',5':5,6]pyrano[3,2-g]pteridine 2-oxide + PPi + H+ in the cytosol. Molybdenum Cofactor Biosynthesis Protein 1 (EC 4.1.99.18), encoded by hpb:HELPY_0596 or pfu:PF0090 or hpd:KHP_0559.
- Dihydroneopterin <=> Glycolaldehyde + 6-hydroxymethyl dihydropterin in the cytosol. Dihydroneopterin Aldolase (EC 4.1.2.25), encoded by hpy:HP1510.
- ABEE + 6-hydroxymethyl dihydropterin <=> H2O + Dihydropteroate in the cytosol. 2-Amino-4-hydroxy-6-hydroxymethyl-7,8-dihydropteridine:4- (EC 2.5.1.15), encoded by hpg:HPG27_1176.
- ATP + L-Glutamate + Dihydropteroate => Dihydrofolate + ADP + Phosphate + H+ in the cytosol. 7,8-dihydrofolate synthetase (EC 6.3.2.12, 6.3.2.17), encoded by hpyu:K751_07980.
- ATP + 6-hydroxymethyl dihydropterin <=> AMP + 2 H+ + 2-Amino-4-hydroxy-6-hydroxymethyl-7-8-dihydropteridinediphosphate in the cytosol. 2-amino-4-hydroxy-6-hydroxymethyldihydropteridine diphosphokinase (EC 2.7.6.3), encoded by hpz:HPKB_0416.
- 2-Amino-4-hydroxy-6-hydroxymethyl-7-8-dihydropteridinediphosphate + ABEE => Dihydropteroate + PPi in the cytosol. (2-amino-4-hydroxy-7,8-dihydropteridin-6-yl)methyl-diphosphate:4-aminobenzoate 2-amino-4-hydroxydihydropteridine-6-methenyltransferase (EC 2.5.1.15), encoded by hpg:HPG27_1176.
- L-Glutamine + Chorismate <=> ADC + L-Glutamate in the cytosol. Aminodeoxychorismate Synthase (EC 2.6.1.85), encoded by rha:RHA1_ro06665 or hpd:KHP_0290.
- ADC => ABEE + Pyruvate + H+ in the cytosol. Aminodeoxychorismate Lyase (EC 4.1.3.38), encoded by hpd:KHP_0290.

Genes: hen:HPSNT_04815, hpyl:HPOK310_0909, wsu:WS2117, heq:HPF32_0679, hpb:HELPY_0596, pfu:PF0090, hpd:KHP_0559, hpy:HP1510, hen:HPSNT_04835, hpye:HPOKI154_00385, rha:RHA1_ro06665, hpd:KHP_0290, hpg:HPG27_1176, rev:HUE57_15185, hpz:HPKB_0416, hpyu:K751_07980

Subsystem: Folate biosynthesis